One subsystem of Path2Models BMID000000141491, a genome-scale metabolic model of Herminiimonas arsenicoxydans: 29 reactions and 49 genes.
The model assigns no subsystems; reactions are grouped by the KEGG pathway of their KEGG reaction, so a group may be only a fragment of its pathway. Arrows are two-way because the pipeline did not curate directions.

1. 5-phosphoribosylamine:diphosphate phospho-alpha-D-ribosyltransferase (glutamate-amidating), EC 2.4.2.14
   H2O + L-glutamine zwitterion + 5-phosphoribosyl diphosphate <-> diphosphate(3-) + 5-phosphonato-D-ribosylaminium(1-) + L-glutamate  (intracellular)
   Genes: HEAR1229 or MetaCyc_GJCA_501_MONOMER or MetaCyc_GJCA_973_MONOMER or MetaCyc_GJCA_2815_MONOMER or MetaCyc_GJCA_1185_MONOMER

2. hydrogen-carbonate:L-glutamine amido-ligase (ADP-forming, carbamate-phosphorylating), EC 6.3.5.5
   H2O + 2 ATP + L-glutamine zwitterion + bicarbonate <-> 2 H(+) + carbamoyl phosphate(2-) + 2 ADP + L-glutamate + phosphate  (intracellular)
   Genes: HEAR1164 or HEAR1165 or MetaCyc_GJCA_1120_MONOMER or MetaCyc_GJCA_1121_MONOMER

3. carbamoyl-phosphate:L-aspartate carbamoyltransferase, EC 2.1.3.2
   H(+) + N-carbamoyl-L-aspartate(2-) + phosphate <-> carbamoyl phosphate(2-) + L-aspartate(1-)  (intracellular)
   Genes: HEAR2737 or MetaCyc_GJCA_2635_MONOMER

4. IMP:L-aspartate ligase (GDP-forming), EC 6.3.4.4
   H(+) + IMP(2-) + L-aspartate(1-) + GTP <-> 2 H(+) + GDP(2-) + N(6)-(1,2-dicarboxylatoethyl)-AMP(4-) + phosphate  (intracellular)
   Genes: HEAR1275 or MetaCyc_GJCA_1229_MONOMER

5. N6-(1,2-dicarboxyethyl)AMP AMP-lyase (fumarate-forming), EC 4.3.2.2
   AMP + fumarate(2-) <-> N(6)-(1,2-dicarboxylatoethyl)-AMP(4-)  (intracellular)
   Genes: HEAR0312 or MetaCyc_GJCA_303_MONOMER

6. L-Asparagine amidohydrolase, EC 3.5.1.1, 3.5.1.38, 3.5.5.4
   NH4(+) + L-aspartate(1-) <-> L-asparagine zwitterion + H2O  (intracellular)
   Genes: HEAR1103 or HEAR3462 or MetaCyc_GJCA_1060_MONOMER or MetaCyc_GJCA_3351_MONOMER

7. L-aspartate:ammonia ligase (AMP-forming), EC 6.3.1.1, 6.3.5.4
   H(+) + diphosphate(3-) + AMP + L-asparagine zwitterion <-> NH4(+) + ATP + L-aspartate(1-)  (intracellular)
   Genes: HEAR1103 or HEAR3462

8. L-Aspartic acid:oxygen oxidoreductase (deaminating), EC 1.4.3.15, 1.4.3.16, 1.4.3.2
   H2O + dioxygen + L-aspartate(1-) <-> NH4(+) + hydrogen peroxide + oxaloacetate  (intracellular)
   Genes: HEAR1385

9. L-Aspartate ammonia-lyase, EC 3.5.1.38, 4.3.1.1
   NH4(+) + fumarate(2-) <-> L-aspartate(1-)  (intracellular)
   Genes: HEAR0768 or MetaCyc_GJCA_736_MONOMER

10. L-Citrulline:L-aspartate ligase (AMP-forming), EC 6.3.4.5
   H(+) + diphosphate(3-) + AMP + (N(omega)-L-arginino)succinate(1-) <-> L-citrulline zwitterion + ATP + L-aspartate(1-)  (intracellular)
   Genes: HEAR0871 or MetaCyc_GJCA_831_MONOMER

11. L-aspartate:L-glutamine amido-ligase (AMP-forming), EC 6.3.5.4
   H2O + ATP + L-glutamine zwitterion + L-aspartate(1-) <-> H(+) + diphosphate(3-) + AMP + L-asparagine zwitterion + L-glutamate  (intracellular)
   Genes: HEAR1103 or HEAR3462 or HEAR3081 or HEAR3082

12. L-Alanine:2-oxoglutarate aminotransferase, EC 2.6.1.2
   pyruvate + L-glutamate <-> 2-oxoglutarate + L-alanine zwitterion  (intracellular)
   Genes: HEAR2151 or HEAR2731 or MetaCyc_GJCA_2070_MONOMER

13. L-Glutamate:NADP+ oxidoreductase (transaminating), EC 1.4.1.13
   H(+) + 2-oxoglutarate + L-glutamine zwitterion + NADPH <-> NADP(+) + 2 L-glutamate  (intracellular)
   Genes: HEAR3081 or HEAR3082 or HEAR0384 or MetaCyc_GJCA_314_MONOMER or MetaCyc_GJCA_2971_MONOMER or MetaCyc_GJCA_2972_MONOMER

14. L-glutamate:NAD+ oxidoreductase (transaminating), EC 1.4.1.14
   H(+) + NADH(2-) + 2-oxoglutarate + L-glutamine zwitterion <-> NAD(+) + 2 L-glutamate  (intracellular)
   Genes: HEAR3081 or HEAR3082 or HEAR0384

15. L-Glutamate:NADP+ oxidoreductase (deaminating), EC 1.4.1.13, 1.4.1.2, 1.4.1.3, 1.4.1.4
   H2O + NADP(+) + L-glutamate <-> H(+) + NH4(+) + 2-oxoglutarate + NADPH  (intracellular)
   Genes: HEAR0384 or HEAR3081 or HEAR3082 or MetaCyc_GJCA_314_MONOMER or MetaCyc_GJCA_371_MONOMER or MetaCyc_GJCA_2971_MONOMER or MetaCyc_GJCA_2972_MONOMER

16. L-glutamate:NAD+ oxidoreductase (deaminating), EC 1.4.1.2, 1.4.1.3, 1.4.1.4
   H2O + NAD(+) + L-glutamate <-> H(+) + NADH(2-) + NH4(+) + 2-oxoglutarate  (intracellular)
   Genes: HEAR0384 or HEAR3081 or HEAR3082

17. L-Aspartate:2-oxoglutarate aminotransferase, EC 2.6.1.1
   oxaloacetate + L-glutamate <-> 2-oxoglutarate + L-aspartate(1-)  (intracellular)
   Genes: HEAR2151 or MetaCyc_GJCA_996_MONOMER or MetaCyc_GJCA_1279_MONOMER or MetaCyc_GJCA_2718_MONOMER

18. 4-aminobutanoate:2-oxoglutarate aminotransferase, EC 2.6.1.19
   4-oxobutanoate + L-glutamate <-> 4-aminobutanoate + 2-oxoglutarate  (intracellular)
   Genes: MetaCyc_GJCA_3269_MONOMER

19. L-alanine:oxaloacetate aminotransferase, EC 2.6.1.12
   pyruvate + L-aspartate(1-) <-> L-alanine zwitterion + oxaloacetate  (intracellular)
   Genes: HEAR2151 or HEAR2731

20. L-Alanine:glyoxylate aminotransferase, EC 2.6.1.44
   pyruvate + glycine <-> L-alanine zwitterion + glyoxylate  (intracellular)
   Genes: HEAR2731 or HEAR2151 or MetaCyc_GJCA_846_MONOMER

21. L-Alanine:NAD+ oxidoreductase (deaminating), EC 1.4.1.1
   H2O + L-alanine zwitterion + NAD(+) <-> H(+) + NADH(2-) + NH4(+) + pyruvate  (intracellular)
   Genes: HEAR2151 or HEAR2731

22. Succinate-semialdehyde:NAD+ oxidoreductase, EC 1.2.1.16, 1.2.1.24
   2 H(+) + NADH(2-) + succinate(2-) <-> 4-oxobutanoate + H2O + NAD(+)  (intracellular)
   Genes: HEAR2670

23. (S)-1-pyrroline-5-carboxylate:NAD+ oxidoreductase, EC 1.5.1.-, 1.5.1.12
   2 H2O + (S)-1-pyrroline-5-carboxylate + NAD(+) <-> H(+) + NADH(2-) + L-glutamate  (intracellular)
   Genes: HEAR2142 or MetaCyc_GJCA_2061_MONOMER

24. L-Glutamate:ammonia ligase (ADP-forming), EC 6.3.1.2
   H(+) + L-glutamine zwitterion + ADP + phosphate <-> NH4(+) + ATP + L-glutamate  (intracellular)
   Genes: HEAR0948 or MetaCyc_GJCA_907_MONOMER

25. (S)-1-pyrroline-5-carboxylate:NADP+ oxidoreductase, EC 1.5.1.12
   2 H2O + (S)-1-pyrroline-5-carboxylate + NADP(+) <-> H(+) + NADPH + L-glutamate  (intracellular)
   Genes: HEAR2142

26. L-glutamine:D-fructose-6-phosphate isomerase (deaminating), EC 2.6.1.16
   L-glutamine zwitterion + beta-D-fructofuranose 6-phosphate(2-) <-> 2-ammonio-2-deoxy-D-glucopyranose 6-phosphate(1-) + L-glutamate  (intracellular)
   Genes: HEAR3199 or MetaCyc_GJCA_3091_MONOMER

27. L-Glutamine amidohydrolase, EC 1.4.1.13, 1.4.7.1, 3.5.1.2, 3.5.1.38, 4.3.3.6, 6.3.5.4, 6.3.5.5
   H2O + L-glutamine zwitterion <-> NH4(+) + L-glutamate  (intracellular)
   Genes: HEAR0948 or MetaCyc_GJCA_314_MONOMER or MetaCyc_GJCA_1120_MONOMER or MetaCyc_GJCA_1121_MONOMER or MetaCyc_GJCA_2971_MONOMER or MetaCyc_GJCA_2972_MONOMER

28. Succinate-semialdehyde:NADP+ oxidoreductase, EC 1.2.1.16, 1.2.1.79
   2 H(+) + succinate(2-) + NADPH <-> 4-oxobutanoate + H2O + NADP(+)  (intracellular)
   Genes: HEAR2670 or MetaCyc_GJCA_2571_MONOMER

29. 2-(Nomega-L-arginino)succinate arginine-lyase (fumarate-forming), EC 4.3.2.1
   L-argininium(1+) + fumarate(2-) <-> (N(omega)-L-arginino)succinate(1-)  (intracellular)
   Genes: HEAR1003 or MetaCyc_GJCA_961_MONOMER

Subsystem: Alanine, aspartate and glutamate metabolism